One subsystem of Generated by homology with MetaCyc database (JunGeng/Microbiota-D3), a genome-scale metabolic model of Alistipes putredinis DSM 17216: 5 reactions and 6 genes.

1. fumarase;fumarate hydratase;fumarase C;fumarase A;fumarase B, EC 4.2.1.2
   (S)-malate <-> fumarate + H2O  (system)
   Genes: ALIPUT_RS09610 [WP_004329707.1]
   Rhea 12463; KEGG R01082

2. propionyl-CoA carboxylase;propionyl CoA carboxylase, EC 6.4.1.3
   ATP + hydrogencarbonate + propanoyl-CoA <-> ADP + (S)-methylmalonyl-CoA + H+ + phosphate  (system)
   Genes: ALIPUT_RS01670 [WP_004327878.1]
   Rhea 23723; KEGG R01859

3. methylmalonyl-CoA epimerase;DL-methylmalonyl-CoA racemase;methylmalonyl CoA epimerase, EC 5.1.99.1
   (R)-methylmalonyl-CoA <-> (S)-methylmalonyl-CoA  (system)
   Genes: mce [WP_004327876.1]
   Rhea 20556; KEGG R02765

4. methylmalonyl-CoA mutase, EC 5.4.99.2
   (R)-methylmalonyl-CoA <-> succinyl-CoA  (system)
   Genes: ALIPUT_RS11690 [WP_004330219.1] or scpA [WP_004330220.1]
   Rhea 22891; KEGG R00833

5. malate dehydrogenase;malate dehydrogenase (NAD-linked);malate dehydrogenase (NAD), EC 1.1.1.37
   (S)-malate + NAD+ <-> NADH + oxaloacetate + H+  (system)
   Genes: mdh [WP_004328483.1]
   Rhea 21435; KEGG R00342

Subsystem: methylaspartate cycle